Chlorocyclohexane and chlorobenzene degradation - Acinetobacter baumannii AB031
KEGG pathway abaa00361
Organism: Acinetobacter baumannii AB031 (Prokaryotes > Bacteria > other Gammaproteobacteria > Acinetobacter)
Projected from a reference pathway through KEGG orthologs, so not all of it need apply to this organism.
Class: Metabolism > Xenobiotics biodegradation and metabolism

## Reactions
  2,5-Dichloro-carboxymethylenebut-2-en-4-olide => 2,5-Dichloro-4-oxohex-2-enedioate. 2,5-Dichloro-carboxymethylenebut-2-en-4-olide + H2O <=> 2,5-Dichloro-4-oxohex-2-enedioate (R06835, EC 3.1.1.45). Catalysed by carboxymethylenebutenolidase: IX88_10670.
  cis-2-Chloro-4-carboxymethylenebut-2-en-1,4-olide => 2-Chloromaleylacetate. cis-2-Chloro-4-carboxymethylenebut-2-en-1,4-olide + H2O <=> 2-Chloromaleylacetate (R05511, EC 3.1.1.45). Catalysed by carboxymethylenebutenolidase: IX88_10670.
  trans-4-Carboxymethylenebut-2-en-4-olide => 2-Maleylacetate. trans-4-Carboxymethylenebut-2-en-4-olide + H2O <=> 2-Maleylacetate (R06838, EC 3.1.1.45). Catalysed by carboxymethylenebutenolidase: IX88_10670.
  4-Chlorocatechol => 3-Chloro-cis,cis-muconate. 4-Chlorocatechol + Oxygen <=> 3-Chloro-cis,cis-muconate (R04258, EC 1.13.11.1). Catalysed by catechol 1,2-dioxygenase: IX88_11410.
  cis-4-Carboxymethylenebut-2-en-4-olide => 2-Maleylacetate. cis-4-Carboxymethylenebut-2-en-4-olide + H2O <=> 2-Maleylacetate (R03893, EC 3.1.1.45). Catalysed by carboxymethylenebutenolidase: IX88_10670.
  3-Chloro-cis,cis-muconate => Protoanemonin. 3-Chloro-cis,cis-muconate <=> Protoanemonin + Hydrochloric acid + CO2 (R05390, EC 5.5.1.1). Catalysed by muconate cycloisomerase: IX88_11400.
  Protoanemonin => cis-Acetylacrylate. Protoanemonin + H2O <=> cis-Acetylacrylate (R05510, EC 3.1.1.45). Catalysed by carboxymethylenebutenolidase: IX88_10670.
  Tetrachlorocatechol => Tetrachloro-cis,cis-muconate. Tetrachlorocatechol + Oxygen <=> Tetrachloro-cis,cis-muconate (R09134, EC 1.13.11.1). Catalysed by catechol 1,2-dioxygenase: IX88_11410.
  2,3,5-Trichlorodienelactone => 2,3,5-Trichloromaleylacetate. 2,3,5-Trichlorodienelactone + H2O <=> 2,3,5-Trichloromaleylacetate (R09136, EC 3.1.1.45). Catalysed by carboxymethylenebutenolidase: IX88_10670.
